One subsystem of GCA_025147325.1 (dienerlab/2026_strain_course), a genome-scale metabolic model of an organism or community that the file does not name: 6 reactions and 3 genes.

1. glutamine racemase, EC 5.1.1.10, 5.1.1.1
   L-Glutamine <=> D-Glutamine  (cytosol)
   Genes: CP102262_1_1297 or CP102262_1_70

2. serine racemase, EC 5.1.1.10, 5.1.1.1
   L-Serine <=> D-Serine  (cytosol)
   Genes: CP102262_1_1297 or CP102262_1_70

3. ornithine racemase, EC 5.1.1.10, 5.1.1.1
   Ornithine <=> D-Ornithine  (cytosol)
   Genes: CP102262_1_1297 or CP102262_1_70

4. 2-Amino-3-mercaptopropionic acid racemase, EC 5.1.1.10, 5.1.1.1
   L-Cysteine <=> D-Cysteine  (cytosol)
   Genes: CP102262_1_1297 or CP102262_1_70

5. L-2-Aminoadipate:2-oxoglutarate aminotransferase, EC 2.6.1.39
   2-Oxoglutarate + L-2-Aminoadipate <=> L-Glutamate + 2-Oxoadipate  (cytosol)
   Genes: CP102262_1_1088

6. amino-acid racemase, EC 5.1.1.10, 5.1.1.1
   L-Amino acid <=> D-Amino acid  (cytosol)
   Genes: CP102262_1_1297 or CP102262_1_70

Genes: CP102262_1_1297, CP102262_1_70, CP102262_1_1088

Subsystem: L-lysine degradation V